One subsystem of 1423.0 (lanl/friendlyNets), a genome-scale metabolic model of Bacillus subtilis: 10 reactions and 7 genes.
The model file names no subsystems; reactions are grouped by the subsystem or pathway that their identifiers have in BiGG, VMH, KEGG or MetaCyc, so a group may be only a fragment of its pathway.

1. D-ribulose 5-phosphate formate-lyase (L-3,4-dihydroxybutan-2-one 4-phosphate-forming), EC 4.1.99.12
   D-Ribulose5-phosphate -> Formate + 3-4-dihydroxy-2-butanone4-phosphate + H+  (cytosol)
   Genes: WP_003230496.1

2. 5-amino-6-(D-ribitylamino)uracil butanedionetransferase, EC 2.5.1.78
   4--1-D-Ribitylamino-5-aminouracil + 3-4-dihydroxy-2-butanone4-phosphate -> 6-7-Dimethyl-8--1-D-ribityllumazine + 2 H2O + Phosphate + H+  (cytosol)
   Genes: WP_003223915.1

3. 6,7-Dimethyl-8-(1-D-ribityl)lumazine:6,7-dimethyl-8-(1-D-ribityl)lumazine 2,3-butanediyltransferase, EC 2.5.1.9
   H+ + 2 6-7-Dimethyl-8--1-D-ribityllumazine -> Riboflavin + 4--1-D-Ribitylamino-5-aminouracil  (cytosol)
   Genes: WP_014480161.1

4. ATP:riboflavin 5'-phosphotransferase, EC 2.7.1.26
   Riboflavin + ATP -> ADP + FMN + H+  (cytosol)
   Genes: WP_163189522.1 or WP_014476827.1

5. ATP:FMN adenylyltransferase, EC 2.7.7.2
   ATP + FMN -> PPi + FAD  (cytosol)
   Genes: WP_014476827.1

6. GTP 7,8-8,9-dihydrolase (diphosphate-forming), EC 3.5.4.25
   GTP + 3 H2O -> 2,5-Diamino-6-(5'-phosphoribosylamino)-4-pyrimidineone + PPi + Formate + 3 H+  (cytosol)
   Genes: WP_003230496.1

7. 2,5-Diamino-6-hydroxy-4-(5-phosphoribosylamino)-pyrimidine 2-aminohydrolase, EC 3.5.4.26
   H2O + H+ + 2,5-Diamino-6-(5'-phosphoribosylamino)-4-pyrimidineone -> 5-Amino-6--5-phosphoribosylaminouracil + NH3  (cytosol)
   Genes: WP_032722052.1

8. 5-amino-6-(5-phosphoribitylamino)uracil:NADP+ 1'-oxidoreductase, EC 1.1.1.193
   NADP + 5-Amino-6--5-phosphoribitylaminouracil <-> NADPH + H+ + 5-Amino-6--5-phosphoribosylaminouracil  (cytosol)
   Genes: WP_032722052.1

9. 2,5-diamino-6-ribitylamino-4(3H)-pyrimidinone 5'-phosphate deaminase, EC 3.5.4.-
   2,5-diamino-6-ribitylamino-4(3H)-pyrimidinone 5'-phosphate + H2O + H+ -> NH3 + 5-Amino-6--5-phosphoribitylaminouracil  (cytosol)
   Genes: WP_032722052.1

10. pyrimidine phosphatase, EC 3.1.3.-, 3.1.3.104
   5-Amino-6--5-phosphoribitylaminouracil + H2O -> 4--1-D-Ribitylamino-5-aminouracil + Phosphate  (cytosol)
   Genes: WP_003234424.1

Subsystem: Riboflavin metabolism